Pathway: Protein export - Agrobacterium sp. CGMCC 11546
KEGG pathway agrc03060
Organism: Agrobacterium sp. CGMCC 11546 (Prokaryotes > Bacteria > Alphaproteobacteria > Agrobacterium)
Genes are placed on KEGG's reference pathway by orthology. The organism may not use every step.
Only part of this genome's gene assignments is listed here.
Class: Genetic Information Processing > Folding, sorting and degradation

[Genes]
  secA (GSF67_21545): preprotein translocase subunit SecA [K03070; EC 7.4.2.8]
  secB (GSF67_13830): preprotein translocase subunit SecB [K03071]
  secE (GSF67_09275): preprotein translocase subunit SecE [K03073]
  secG (GSF67_06985): preprotein translocase subunit SecG [K03075]
  secY (GSF67_09095): preprotein translocase subunit SecY [K03076]
  lepB (GSF67_03870): signal peptidase I [K03100; EC 3.4.21.89]
  ftsY (GSF67_13095): fused signal recognition particle receptor [K03110]
  tatB (GSF67_07525): sec-independent protein translocase protein TatB [K03117]
  tatC (GSF67_07520): sec-independent protein translocase protein TatC [K03118]
  yajC (GSF67_06510): preprotein translocase subunit YajC [K03210]
  yidC (GSF67_00300): YidC/Oxa1 family membrane protein insertase [K03217]
